# Sulfur cycle - Escherichia coli K-12 C3026
KEGG pathway ecoc01320
Organism: Escherichia coli K-12 C3026 (Prokaryotes > Bacteria > Enterobacteria > Escherichia)
The steps and any description are KEGG's general ones. This genome's genes are matched to them by orthology.
Class: Pathway map

## Assimilatory sulfate reduction, sulfate => H2S (module M00176, complete in this genome)
Step 1: Sulfate => Adenylyl sulfate. ATP + Sulfate <=> Diphosphate + Adenylyl sulfate (R00529, EC 2.7.7.4). Catalysed by sulfate adenylyltransferase subunit 1: cysN (C3026_15125); sulfate adenylyltransferase subunit 2: C3026_15130.
Step 2: Adenylyl sulfate => 3'-Phosphoadenylyl sulfate. ATP + Adenylyl sulfate <=> ADP + 3'-Phosphoadenylyl sulfate (R00509, EC 2.7.1.25). Catalysed by adenylylsulfate kinase: C3026_15120.
Step 3: 3'-Phosphoadenylyl sulfate => Sulfite. Thioredoxin + 3'-Phosphoadenylyl sulfate <=> Thioredoxin disulfide + Sulfite + Adenosine 3',5'-bisphosphate (R02021, EC 1.8.4.8). Catalysed by phosphoadenosine phosphosulfate reductase: C3026_15180.
Step 4: Sulfite => Hydrogen sulfide. Hydrogen sulfide + 3 NADP+ + 3 H2O <=> Sulfite + 3 NADPH + 3 H+ (R00858, EC 1.8.1.2). Catalysed by sulfite reductase (NADPH) flavoprotein alpha-component: cysJ (C3026_15190); sulfite reductase (NADPH) hemoprotein beta-component: C3026_15185.

## Further reactions
- Hydrogen sulfide => L-Cysteine. O-Acetyl-L-serine + Hydrogen sulfide <=> L-Cysteine + Acetate (R00897, EC 2.5.1.47). Catalysed by cysteine synthase: C3026_13420.

## Modules complete in this genome
- Cysteine biosynthesis, serine => cysteine (M00021)
- Assimilatory sulfate reduction, sulfate => H2S (M00176)
